AGORA2 Blautia nov ERR1022294: Lysine metabolism
Organism: Blautia nov ERR1022294
7 reactions and 8 genes.

1. N-acetyl-L,L-diaminopimelate deacetylase, EC 3.5.1.47
   H2O + N6-Acetyl-LL-2,6-diaminoheptanedioate ⇌ LL-2,6-Diaminoheptanedioate + Acetate  (cytosol)
   Genes: ERR1022294.contigs.RAST.CDS.3876
   MetaNetX MNXR6536

2. L,L-diaminopimelate aminotransferase, EC 2.6.1.83
   LL-2,6-Diaminoheptanedioate + 2-Oxoglutarate ⇌ L-glutamate + H2O + H+ + 2,3,4,5-Tetrahydrodipicolinate  (cytosol)
   Genes: ERR1022294.contigs.RAST.CDS.454
   MetaNetX MNXR33992

3. succinyldiaminopimelate transaminase, EC 2.6.1.17
   2-Oxoglutarate + N-Succinyl-LL-2,6-diaminoheptanedioate ⇌ L-glutamate + N-Succinyl-2-L-amino-6-oxoheptanedioate  (cytosol)
   Genes: ERR1022294.contigs.RAST.CDS.2823
   MetaNetX MNXR32377

4. diaminopimelate epimerase, EC 5.1.1.7
   LL-2,6-Diaminoheptanedioate ⇌ meso-2,6-Diaminoheptanedioate  (cytosol)
   Genes: ERR1022294.contigs.RAST.CDS.3488 or ERR1022294.contigs.RAST.CDS.3102
   MetaNetX MNXR1432

5. diaminopimelate decarboxylase, EC 4.1.1.20
   meso-2,6-Diaminoheptanedioate + H+ → CO2 + L-lysine  (cytosol)
   Genes: ERR1022294.contigs.RAST.CDS.2481
   MetaNetX MNXR1430

6. lysine decarboxylase, EC 4.1.1.18
   H+ + L-lysine → 1,5-Diaminopentane + CO2  (cytosol)
   Genes: ERR1022294.contigs.RAST.CDS.2076 or ERR1022294.contigs.RAST.CDS.2556
   MetaNetX MNXR3346

7. L-2-Amino-6-oxopimelate conversion to 2,3,4,5-Tetrahydrodipicolinate (spontaneous)
   L-2-Amino-6-oxopimelate → H2O + H+ + 2,3,4,5-Tetrahydrodipicolinate  (cytosol)
   MetaNetX MNXR15641